One subsystem of AGORA2 Streptococcus agalactiae BSU96, a genome-scale metabolic model of Streptococcus agalactiae BSU96, version 2.01: 4 reactions and 4 genes.

- GTP + H2O => 7,8-dihydroneopterin 3-triphosphate(4-) + Formate + H+ in the cytosol. GTP Cyclohydrolase I (EC 3.5.4.16), encoded by 1154830.3.1799_1.peg.
- 4a-hydroxytetrahydrobiopterin => 6,7-dihydrobiopterin + H2O in the cytosol. Tetrahydrobiopterin-4A-Carbinolamine Dehydratase, encoded by WP_000403410.1.
- 6,7-dihydrobiopterin + H+ + NADH => NAD+ + 5,6,7,8-tetrahydrobiopterin in the cytosol. 6, 7-Dihydropteridine Reductase (EC 1.5.1.34), encoded by SAG0105_RS115600 or SAG0105_RS116745.
- 6,7-dihydrobiopterin + H+ + NADPH => NADP+ + 5,6,7,8-tetrahydrobiopterin in the cytosol. NADPH:6, 7-Dihydropteridine Oxidoreductase Ec:1.5.1.34, encoded by SAG0105_RS116745 or SAG0105_RS115600.

Subsystem: Tetrahydrobiopterin metabolism